Cysteine and methionine metabolism in Mycoplasma genitalium M6282
Subsystem of Path2Models BMID000000142562, a genome-scale metabolic model of Mycoplasma genitalium M6282. It holds 2 reactions and 2 genes.
The model assigns no subsystems; reactions are grouped by the KEGG pathway of their KEGG reaction, so a group may be only a fragment of its pathway. Arrows are two-way because the pipeline did not curate directions.

- H2O + ATP + L-methionine zwitterion ⇌ diphosphate(3-) + S-adenosyl-L-methionine + phosphate in the intracellular. ATP:L-methionine S-adenosyltransferase (EC 2.5.1.6), encoded by CM3_00270. KEGG R00177.
- H(+) + NADH(2-) + 3-mercaptopyruvate ⇌ NAD(+) + 3-Mercaptolactate in the intracellular. 3-Mercaptolactate:NAD+ oxidoreductase (EC 1.1.1.27), encoded by CM3_02835. KEGG R03104.